KBase model GCF_000022565.1: Lysine biosynthesis
Organism: Acidobacterium capsulatum ATCC 51196
8 reactions and 5 genes.
The model file names no subsystems; reactions are grouped by the subsystem or pathway that their identifiers have in BiGG, VMH, KEGG or MetaCyc, so a group may be only a fragment of its pathway.

1. LL-2,6-Diaminoheptanedioate 2-epimerase, EC 5.1.1.7
   LL-2,6-Diaminopimelate <-> meso-2,6-Diaminopimelate  (cytosol)
   Genes: ACP_RS16060

2. UDP-N-acetylmuramoyl-L-alanyl-D-glutamate:(L)-meso-2,6-diaminoheptanedioate gamma-ligase (ADP-forming), EC 6.3.2.13
   ATP + meso-2,6-Diaminopimelate + UDP-N-acetylmuramoyl-L-alanyl-D-glutamate -> ADP + Phosphate + H+ + UDP-N-acetylmuramoyl-L-alanyl-D-gamma-glutamyl-meso-2-6-diaminopimelate  (cytosol)
   Genes: ACP_RS05215

3. UDP-N-acetylmuramoyl-L-alanyl-D-glutamyl-meso-2,6-diaminoheptanedioate:D-alanyl-D-alanine ligase(ADP-forming), EC 6.3.2.10, 6.3.2.15
   ATP + Ala-Ala + UDP-N-acetylmuramoyl-L-alanyl-D-gamma-glutamyl-meso-2-6-diaminopimelate -> ADP + Phosphate + H+ + UDP-N-acetylmuramoyl-L-alanyl-D-glutamyl-6-carboxy-L-lysyl-D-alanyl- D-alanine  (cytosol)

4. meso-2,6-diaminoheptanedioate carboxy-lyase (L-lysine-forming), EC 4.1.1.20
   H+ + meso-2,6-Diaminopimelate -> CO2 + L-Lysine  (cytosol)
   Genes: ACP_RS01095

5. rxn03012, EC 3.5.99.-
   L-2-Amino-6-oxopimelate -> H2O + H+ + tetrahydrodipicolinate  (cytosol)

6. N-Succinyl-L-2,6-diaminoheptanedioate:2-oxoglutarate amino-transferase, EC 2.6.1.17
   2-Oxoglutarate + N-Succinyl-L-2,6-diaminopimelate <-> L-Glutamate + N-Succinyl-L-2-amino-6-oxopimelate  (cytosol)
   Genes: ACP_RS10555

7. Succinyl-CoA:2,3,4,5-tetrahydropyridine-2,6-dicarboxylate N-succinyltransferase, EC 2.3.1.117
   CoA + N-Succinyl-L-2-amino-6-oxopimelate -> H2O + Succinyl-CoA + tetrahydrodipicolinate  (cytosol)
   Genes: ACP_RS07030

8. 2,3,4,5-Tetrahydrodipicolinate:NADP+ oxidoreductase, EC 1.3.1.26
   NADPH + H+ + Dihydrodipicolinate -> NADP + tetrahydrodipicolinate  (cytosol)

Genes: ACP_RS16060, ACP_RS05215, ACP_RS01095, ACP_RS10555, ACP_RS07030